Glycerophospholipid metabolism in an organism or community that the file does not name
Subsystem of iBmic (maureencarey/paradigm), a genome-scale metabolic model of an organism or community that the file does not name. It holds 76 reactions and 14 genes.
The model file names no subsystems; reactions are grouped by the subsystem or pathway that their identifiers have in BiGG, VMH, KEGG or MetaCyc, so a group may be only a fragment of its pathway.

reaction | equation | compartment | EC | gene rule | PMID
2-acyl-glycerophospho-glycerol acyltransferase (n-C12:0) | 2-Acyl-sn-glycero-3-phosphoglycerol (n-C12:0) + ATP + Dodecanoate (n-C12:0) -> AMP + Phosphatidylglycerol (didodecanoyl, n-C12:0) + Diphosphate | cytoplasm | - | - | -
2-acyl-glycerophospho-glycerol acyltransferase (n-C14:1) | 2-Acyl-sn-glycero-3-phosphoglycerol (n-C14:1) + ATP + Tetradecenoate (n-C14:1) -> AMP + Phosphatidylglycerol (ditetradec-7-enoyl, n-C14:1) + Diphosphate | cytoplasm | - | - | -
2-acyl-glycerophospho-glycerol acyltransferase (n-C18:0) | 2-Acyl-sn-glycero-3-phosphoglycerol (n-C18:0) + ATP + Octadecanoate (n-C18:0) -> AMP + Phosphatidylglycerol (dioctadecanoyl, n-C18:0) + Diphosphate | cytoplasm | - | - | -
Acyl-(acyl carrier protein):phosphate acyltransferase (C14:1) | H+ + Phosphate + Cis-tetradec-7-enoyl-[acyl-carrier protein] (n-C14:1) -> Acyl carrier protein + Tetradecanoyl-phosphate (n-C14:1) | cytoplasm | - | - | -
Acyl-(acyl carrier protein):phosphate acyltransferase (C16:1) | H+ + Cis-hexadec-9-enoyl-[acyl-carrier protein] (n-C16:1) + Phosphate -> Acyl carrier protein + Hexadecanoyl-phosphate (n-C16:1) | cytoplasm | - | - | -
CDP-diacylglycerol synthetase (18:1(9Z)/16:0) | CTP + 3 H+ + 1-(9Z)-octadecenoyl,2-hexadecanoyl-sn-glycerol 3-phosphate -> CDP-1-(11Z)-octadecenoyl,2-hexadecanoyl-sn-glycerol + Diphosphate | cytoplasm | - | - | -
2-acyl-glycerophospho-ethanolamine acyltransferase (n-C14:0) | 2-Acyl-sn-glycero-3-phosphoethanolamine (n-C14:0) + ATP + Tetradecanoate (n-C14:0) -> AMP + Phosphatidylethanolamine (ditetradecanoyl, n-C14:0) + Diphosphate | cytoplasm | - | - | -
2-acyl-glycerophospho-ethanolamine acyltransferase (n-C16:0) | 2-Acyl-sn-glycero-3-phosphoethanolamine (n-C16:0) + ATP + Hexadecanoate (n-C16:0) -> AMP + Phosphatidylethanolamine (dihexadecanoyl, n-C16:0) + Diphosphate | cytoplasm | 2.3.1.40 | - | -
2-acyl-glycerophospho-glycerol acyltransferase (n-C16:1) | 2-Acyl-sn-glycero-3-phosphoglycerol (n-C16:1) + ATP + Hexadecenoate (n-C16:1) -> AMP + Phosphatidylglycerol (dihexadec-9-enoyl, n-C16:1) + Diphosphate | cytoplasm | - | - | -
Acyl-(acyl carrier protein):phosphate acyltransferase (C12:0) | Dodecanoyl-ACP (n-C12:0ACP) + H+ + Phosphate -> Acyl carrier protein + Dodecanoly-phosphate (n-C12:0) | cytoplasm | - | - | -
Acyl-(acyl carrier protein):phosphate acyltransferase (C14:0) | H+ + Myristoyl-ACP (n-C14:0ACP) + Phosphate -> Acyl carrier protein + Tetradecanoyl-phosphate (n-C14:0) | cytoplasm | - | - | -
Acyl-(acyl carrier protein):phosphate acyltransferase (C16:0) | H+ + Palmitoyl-ACP (n-C16:0ACP) + Phosphate -> Acyl carrier protein + Hexadecanoyl-phosphate (n-C16:0) | cytoplasm | - | - | -
AGPAT190 | 1-Acyl-sn-glycerol 3-phosphate (branched C19:0) + 10methyl stearyoyl-ACP -> Acyl carrier protein + 1,2-sn-glycerol 3-phosphate | cytoplasm | - | - | -
2-acyl-glycerophospho-ethanolamine acyltransferase (n-C14:1) | 2-Acyl-sn-glycero-3-phosphoethanolamine (n-C14:1) + ATP + Tetradecenoate (n-C14:1) -> AMP + Phosphatidylethanolamine (ditetradec-7-enoyl, n-C14:1) + Diphosphate | cytoplasm | - | - | -
2-acyl-glycerophospho-glycerol acyltransferase (n-C16:0) | 2-Acyl-sn-glycero-3-phosphoglycerol (n-C16:0) + ATP + Hexadecanoate (n-C16:0) -> AMP + Phosphatidylglycerol (dihexadecanoyl, n-C16:0) + Diphosphate | cytoplasm | - | - | -
Acyl-(acyl carrier protein):phosphate acyltransferase (C18:0) | H+ + Octadecanoyl-ACP (n-C18:0ACP) + Phosphate -> Acyl carrier protein + Octadecanoyl-phosphate (n-C18:0) | cytoplasm | - | - | -
CDP-diacylglycerol synthetase (18:1(11Z)/16:0) | CTP + 3 H+ + 1-(11Z)-octadecenoyl,2-hexadecanoyl-sn-glycerol 3-phosphate -> CDP-1-(9Z)-octadecenoyl,2-hexadecanoyl-sn-glycerol + Diphosphate | cytoplasm | - | - | -
2-acyl-glycerophospho-ethanolamine acyltransferase (n-C12:0) | 2-Acyl-sn-glycero-3-phosphoethanolamine (n-C12:0) + ATP + Dodecanoate (n-C12:0) -> AMP + Phosphatidylethanolamine (didodecanoyl, n-C12:0) + Diphosphate | cytoplasm | - | - | -
2-acyl-glycerophospho-ethanolamine acyltransferase (n-C16:1) | 2-Acyl-sn-glycero-3-phosphoethanolamine (n-C16:1) + ATP + Hexadecenoate (n-C16:1) -> AMP + Phosphatidylethanolamine (dihexadec-9enoyl, n-C16:1) + Diphosphate | cytoplasm | - | - | -
2-acyl-glycerophospho-ethanolamine acyltransferase (n-C18:0) | 2-Acyl-sn-glycero-3-phosphoethanolamine (n-C18:0) + ATP + Octadecanoate (n-C18:0) -> AMP + Phosphatidylethanolamine (dioctadecanoyl, n-C18:0) + Diphosphate | cytoplasm | 2.3.1.40 | - | -
2-acyl-glycerophospho-ethanolamine acyltransferase (n-C18:1) | 2-Acyl-sn-glycero-3-phosphoethanolamine (n-C18:1) + ATP + Octadecenoate (n-C18:1) -> AMP + Phosphatidylethanolamine (dioctadec-11-enoyl, n-C18:1) + Diphosphate | cytoplasm | - | - | -
2-acyl-glycerophospho-glycerol acyltransferase (n-C14:0) | 2-Acyl-sn-glycero-3-phosphoglycerol (n-C14:0) + ATP + Tetradecanoate (n-C14:0) -> AMP + Phosphatidylglycerol (ditetradecanoyl, n-C14:0) + Diphosphate | cytoplasm | - | - | -
2-acyl-glycerophospho-glycerol acyltransferase (n-C18:1) | 2-Acyl-sn-glycero-3-phosphoglycerol (n-C18:1) + ATP + Octadecenoate (n-C18:1) -> AMP + Phosphatidylglycerol (dioctadec-11-enoyl, n-C18:1) + Diphosphate | cytoplasm | - | - | -
Acyl-(acyl carrier protein):phosphate acyltransferase (C18:1) | H+ + Cis-octadec-11-enoyl-[acyl-carrier protein] (n-C18:1) + Phosphate -> Acyl carrier protein + Octadecanoyl-phosphate (n-C18:1) | cytoplasm | - | - | -
Glycerophosphodiester phosphodiesterase (Glycerophosphocholine) | Sn-Glycero-3-phosphocholine + H2O -> Choline + Glycerol 3-phosphate + H+ | cytoplasm | 3.1.4.2, 3.1.4.46 | - | -
Choline kinase | ATP + Choline -> ADP + Choline phosphate + H+ | cytoplasm | 2.7.1.32 | BMR1_02g01830 or BMR1_02g01835 | -
Choline phosphate cytididyltransferase | Choline phosphate + CTP + H+ -> CDPcholine + Diphosphate | cytoplasm | 2.7.7.15 | - | -
Glycerol-3-phosphate acyltransferase (C14:1) | Glycerol 3-phosphate + Cis-tetradec-7-enoyl-[acyl-carrier protein] (n-C14:1) -> 1-tetradec-7-enoyl-sn-glycerol 3-phosphate + Acyl carrier protein | cytoplasm | 2.3.1.15 | - | -
1-tetradec-7-enoyl-sn-glycerol 3-phosphate O-acyltransferase (n-C14:1) | 1-tetradec-7-enoyl-sn-glycerol 3-phosphate + Cis-tetradec-7-enoyl-[acyl-carrier protein] (n-C14:1) -> Acyl carrier protein + 1,2-ditetradec-7-enoyl-sn-glycerol 3-phosphate | cytoplasm | 2.3.1.51 | - | -
CDP-diacylglycerol synthetase (n-C14:1) | CTP + H+ + 1,2-ditetradec-7-enoyl-sn-glycerol 3-phosphate -> CDP-1,2-ditetradec-7-enoylglycerol + Diphosphate | cytoplasm | 2.7.7.41 | - | -
Phosphatidylserine syntase (n-C14:1) | CDP-1,2-ditetradec-7-enoylglycerol + L-Serine -> CMP + H+ + Phosphatidylserine (ditetradec-7-enoyl, n-C14:1) | cytoplasm | - | - | -
Glycerol-3-phosphate acyltransferase (C18:0) | Glycerol 3-phosphate + Octadecanoyl-ACP (n-C18:0ACP) -> 1-octadecanoyl-sn-glycerol 3-phosphate + Acyl carrier protein | cytoplasm | 2.3.1.15 | - | -
1-octadecanoyl-sn-glycerol 3-phosphate O-acyltransferase (n-C18:0) | 1-octadecanoyl-sn-glycerol 3-phosphate + Octadecanoyl-ACP (n-C18:0ACP) -> Acyl carrier protein + 1,2-dioctadecanoyl-sn-glycerol 3-phosphate | cytoplasm | 2.3.1.51 | - | -
CDP-diacylglycerol synthetase (n-C18:0) | CTP + H+ + 1,2-dioctadecanoyl-sn-glycerol 3-phosphate -> CDP-1,2-dioctadecanoylglycerol + Diphosphate | cytoplasm | 2.7.7.41 | - | -
Phosphatidylserine syntase (n-C18:0) | CDP-1,2-dioctadecanoylglycerol + L-Serine -> CMP + H+ + Phosphatidylserine (dioctadecanoyl, n-C18:0) | cytoplasm | 2.7.8.8 | - | -
Glycerol 3 phosphate dehydrogenase  menaquinone 7 | Glycerol 3-phosphate + Menaquinone 7 -> Dihydroxyacetone phosphate + Menaquinol 7 | cytoplasm | - | - | -
Glycerol 3 phosphate dehydrogenase  NAD | Dihydroxyacetone phosphate + H+ + Nicotinamide adenine dinucleotide - reduced -> Glycerol 3-phosphate + Nicotinamide adenine dinucleotide | cytoplasm | 1.1.1.94, 1.1.1.8 | - | -
Glycerol-3-phosphate acyltransferase (C18:1) | Glycerol 3-phosphate + Cis-octadec-11-enoyl-[acyl-carrier protein] (n-C18:1) -> 1-octadec-11-enoyl-sn-glycerol 3-phosphate + Acyl carrier protein | cytoplasm | 2.3.1.15 | - | -
1-octadec-7-enoyl-sn-glycerol 3-phosphate O-acyltransferase (n-C18:1) | 1-octadec-11-enoyl-sn-glycerol 3-phosphate + Cis-octadec-11-enoyl-[acyl-carrier protein] (n-C18:1) -> Acyl carrier protein + 1,2-dioctadec-11-enoyl-sn-glycerol 3-phosphate | cytoplasm | 2.3.1.51 | - | -
CDP-diacylglycerol synthetase (n-C18:1) | CTP + H+ + 1,2-dioctadec-11-enoyl-sn-glycerol 3-phosphate -> CDP-1,2-dioctadec-11-enoylglycerol + Diphosphate | cytoplasm | 2.7.7.41 | - | -
Phosphatidylserine syntase (n-C18:1) | CDP-1,2-dioctadec-11-enoylglycerol + L-Serine -> CMP + H+ + Phosphatidylserine (dioctadec-11-enoyl, n-C18:1) | cytoplasm | 2.7.8.8 | - | -
Glycerol-3-phosphate acyltransferase (C16:0) | Glycerol 3-phosphate + Palmitoyl-ACP (n-C16:0ACP) -> 1-hexadecanoyl-sn-glycerol 3-phosphate + Acyl carrier protein | cytoplasm | 2.3.1.15 | - | -
1-hexadecanoyl-sn-glycerol 3-phosphate O-acyltransferase (n-C16:0) | 1-hexadecanoyl-sn-glycerol 3-phosphate + Palmitoyl-ACP (n-C16:0ACP) -> Acyl carrier protein + 1,2-dihexadecanoyl-sn-glycerol 3-phosphate | cytoplasm | 2.3.1.51 | - | -
CDP-diacylglycerol synthetase (n-C16:0) | CTP + H+ + 1,2-dihexadecanoyl-sn-glycerol 3-phosphate -> CDP-1,2-dihexadecanoylglycerol + Diphosphate | cytoplasm | 2.7.7.41 | - | -
Phosphatidylserine syntase (n-C16:0) | CDP-1,2-dihexadecanoylglycerol + L-Serine -> CMP + H+ + Phosphatidylserine (dihexadecanoyl, n-C16:0) | cytoplasm | 2.7.8.8 | - | -
AGPAT160190 | 1-hexadecanoyl-sn-glycerol 3-phosphate + 10methyl stearyoyl-ACP -> Acyl carrier protein + 1,2-sn-glycerol 3-phosphate | cytoplasm | - | - | -
Glycerol-3-phosphate acyltransferase (C12:0) | Dodecanoyl-ACP (n-C12:0ACP) + Glycerol 3-phosphate -> 1-dodecanoyl-sn-glycerol 3-phosphate + Acyl carrier protein | cytoplasm | 2.3.1.15 | - | -
1-tetradecanoyl-sn-glycerol 3-phosphate O-acyltransferase (n-C12:0) | 1-dodecanoyl-sn-glycerol 3-phosphate + Dodecanoyl-ACP (n-C12:0ACP) -> Acyl carrier protein + 1,2-didodecanoyl-sn-glycerol 3-phosphate | cytoplasm | 2.3.1.51 | - | -
CDP-diacylglycerol synthetase (n-C12:0) | CTP + H+ + 1,2-didodecanoyl-sn-glycerol 3-phosphate -> CDP-1,2-didodecanoylglycerol + Diphosphate | cytoplasm | 2.7.7.41 | - | -
Phosphatidylserine syntase (n-C12:0) | CDP-1,2-didodecanoylglycerol + L-Serine -> CMP + H+ + Phosphatidylserine (didodecanoyl, n-C12:0) | cytoplasm | 2.7.8.8 | - | -
Glycerol-3-phosphate acyltransferase (C14:0) | Glycerol 3-phosphate + Myristoyl-ACP (n-C14:0ACP) -> 1-tetradecanoyl-sn-glycerol 3-phosphate + Acyl carrier protein | cytoplasm | 2.3.1.15 | - | -
1-tetradecanoyl-sn-glycerol 3-phosphate O-acyltransferase (n-C14:0) | 1-tetradecanoyl-sn-glycerol 3-phosphate + Myristoyl-ACP (n-C14:0ACP) -> Acyl carrier protein + 1,2-ditetradecanoyl-sn-glycerol 3-phosphate | cytoplasm | 2.3.1.51 | - | -
CDP-diacylglycerol synthetase (n-C14:0) | CTP + H+ + 1,2-ditetradecanoyl-sn-glycerol 3-phosphate -> CDP-1,2-ditetradecanoylglycerol + Diphosphate | cytoplasm | 2.7.7.41 | - | -
Phosphatidylserine syntase (n-C14:0) | CDP-1,2-ditetradecanoylglycerol + L-Serine -> CMP + H+ + Phosphatidylserine (ditetradecanoyl, n-C14:0) | cytoplasm | - | - | -
Glycerol-3-phosphate acyltransferase (C16:1) | Glycerol 3-phosphate + Cis-hexadec-9-enoyl-[acyl-carrier protein] (n-C16:1) -> 1-hexadec-9-enoyl-sn-glycerol 3-phosphate + Acyl carrier protein | cytoplasm | 2.3.1.15 | - | -
1-hexadec-7-enoyl-sn-glycerol 3-phosphate O-acyltransferase (n-C16:1) | 1-hexadec-9-enoyl-sn-glycerol 3-phosphate + Cis-hexadec-9-enoyl-[acyl-carrier protein] (n-C16:1) -> Acyl carrier protein + 1,2-dihexadec-9-enoyl-sn-glycerol 3-phosphate | cytoplasm | 2.3.1.51 | - | -
CDP-diacylglycerol synthetase (n-C16:1) | CTP + H+ + 1,2-dihexadec-9-enoyl-sn-glycerol 3-phosphate -> CDP-1,2-dihexadec-9-enoylglycerol + Diphosphate | cytoplasm | 2.7.7.41 | - | -
Phosphatidylserine syntase (n-C16:1) | CDP-1,2-dihexadec-9-enoylglycerol + L-Serine -> CMP + H+ + Phosphatidylserine (dihexadec-9-enoyl, n-C16:1) | cytoplasm | 2.7.8.8 | - | -
Glycerol-3-phosphate dehydrogenase [NAD(P)] | Dihydroxyacetone phosphate + H+ + Nicotinamide adenine dinucleotide phosphate - reduced -> Glycerol 3-phosphate + Nicotinamide adenine dinucleotide phosphate | cytoplasm | 1.1.1.94 | BMR1_02g01010 | -
Glycerol-3-phosphate oxidase | Dihydroxyacetone phosphate + Hydrogen peroxide -> Glycerol 3-phosphate + O2 | cytoplasm | 1.1.3.21 | - | -
Phosphatidylinositol synthase (Homo sapiens) | CDP-diacylglycerol(2-) + Myo-Inositol -> CMP + H+ + 1-phosphatidyl-1D-myo-inositol(1-) | cytoplasm | 2.7.8.11 | BMR1_01G03200 | -
Phosphatidylinositol 4-kinase | ATP + 1-phosphatidyl-1D-myo-inositol(1-) -> ADP + H+ + 1-phosphatidyl-1D-myo-inositol 4-phosphate(3-) | cytoplasm | 2.7.1.67 | BMR1_03g02575 or BMR1_03g02605 or BMR1_03g02965 or BMR1_03g03920 | -
Phosphatidylinositol 4-phosphate 5-kinase | ATP + 1-phosphatidyl-1D-myo-inositol 4-phosphate(3-) -> ADP + H+ + Phosphatidylinositol 4,5-bisphosphate | cytoplasm | 2.7.1.68 | BMR1_02g00810 or BMR1_02g02800 or BMR1_03g02060 | -
Glycerophosphodiester phosphodiesterase (Glycerophosphoethanolamine) | Sn-Glycero-3-phosphoethanolamine + H2O -> Ethanolamine + Glycerol 3-phosphate + H+ | cytoplasm | 3.1.4.2, 3.1.4.46 | BMR1_03g00565 or BMR1_03g01090 | -
Ethanolamine kinase | ATP + Ethanolamine -> ADP + Ethanolamine phosphate + H+ | cytoplasm | 2.7.1.82 | BMR1_01G00910 | -
Phosphoethanolamine cytidyltransferase | CTP + Ethanolamine phosphate + H+ -> CDPethanolamine + Diphosphate | cytoplasm | 2.7.7.14 | - | -
CDP-ethanolamine: diacylglycerol ethanolamine phosphotransferase (18:0/18:1(9Z)) | 1,2-Diacyl-sn-glycerol (1-octadecanoyl,2-(9Z)-octadecenoyl, 18:0/18:1(9Z)) + CDPethanolamine -> CMP + H+ + Phosphatidylethanolamine (18:0/18:1(9Z)) | cytoplasm | - | - | -
CDP-ethanolamine: diacylglycerol ethanolamine phosphotransferase (18:1(11Z)/18:1(9Z)) | 1,2-Diacyl-sn-glycerol (1-(11Z)-octadecenoyl,2-(9Z)-octadecenoyl, 18:1(11Z)/18:1(9Z)) + CDPethanolamine -> CMP + H+ + Phosphatidylethanolamine (18:1(11Z)/18:1(9Z)) | cytoplasm | - | - | -
CDP-ethanolamine: diacylglycerol ethanolamine phosphotransferase (18:1(9Z)/18:1(9Z)) | 1,2-Diacyl-sn-glycerol (1,2-di-(9Z)-octadecenoyl, 18:1(9Z)/18:1(9Z)) + CDPethanolamine -> CMP + H+ + Phosphatidylethanolamine (18:1(9Z)/18:1(9Z)) | cytoplasm | - | - | -
Diacylglycerol kinase (n-C16:0) | 1,2-Diacyl-sn-glycerol (dihexadecanoyl, n-C16:0) + ATP -> ADP + H+ + 1,2-dihexadecanoyl-sn-glycerol 3-phosphate | cytoplasm | 2.7.1.107 | - | -
Phosphatidylglycerol palmitate-delta3t-desaturase (18:1(9Z)/16:1(3E)) | Oxidized ferredoxin + 4 Nicotinamide adenine dinucleotide phosphate - reduced + O2 + Phosphatidylglycerol (1-(9Z)-octadecenoyl,2-hexadecanoyl, 18:1(9Z)/16:0) -> Reduced ferredoxin + 2 H2O + 4 Nicotinamide adenine dinucleotide phosphate + Phosphatidylglycerol (1-(9Z)-octadecenoyl,2-(3E)-hexadecenoyl, 18:1(9Z)/16:1(3E)) | cytoplasm | - | - | -
Omega-6 desaturase (18:2(9Z,12Z)/16:0) (PG) | Oxidized ferredoxin + 4 Nicotinamide adenine dinucleotide phosphate - reduced + O2 + Phosphatidylglycerol (1-(9Z)-octadecenoyl,2-hexadecanoyl, 18:1(9Z)/16:0) -> Reduced ferredoxin + 2 H2O + 4 Nicotinamide adenine dinucleotide phosphate + Phosphatidylglycerol (1-(9Z,12Z)-octadecadienoyl,2-hexadecanoyl, 18:2(9Z,12Z)/16:0) | cytoplasm | - | - | -
Phosphatidylglycerol palmitate-delta3t-desaturase (18:2(9Z,12Z)/16:1(3E)) | Oxidized ferredoxin + 4 Nicotinamide adenine dinucleotide phosphate - reduced + O2 + Phosphatidylglycerol (1-(9Z,12Z)-octadecadienoyl,2-hexadecanoyl, 18:2(9Z,12Z)/16:0) -> Reduced ferredoxin + 2 H2O + 4 Nicotinamide adenine dinucleotide phosphate + Phosphatidylglycerol (1-(9Z,12Z)-octadecadienoyl,2-(3E)-hexadecenoyl, 18:2(9Z,12Z)/16:1(3E)) | cytoplasm | - | - | -
Omega-3 desaturase (18:3(9Z,12Z,15Z)/16:0) (PG) | Oxidized ferredoxin + 4 Nicotinamide adenine dinucleotide phosphate - reduced + O2 + Phosphatidylglycerol (1-(9Z,12Z)-octadecadienoyl,2-hexadecanoyl, 18:2(9Z,12Z)/16:0) -> Reduced ferredoxin + 2 H2O + 4 Nicotinamide adenine dinucleotide phosphate + Phosphatidylglycerol (1-(9Z,12Z,15Z)-octadecatrienoyl,2-hexadecanoyl, 18:3(9Z,12Z,15Z)/16:0) | cytoplasm | - | - | -
Phosphatidylglycerol palmitate-delta3t-desaturase (18:3(9Z,12Z,15Z)/16:1(3E)) | Oxidized ferredoxin + 4 Nicotinamide adenine dinucleotide phosphate - reduced + O2 + Phosphatidylglycerol (1-(9Z,12Z,15Z)-octadecatrienoyl,2-hexadecanoyl, 18:3(9Z,12Z,15Z)/16:0) -> Reduced ferredoxin + 2 H2O + 4 Nicotinamide adenine dinucleotide phosphate + Phosphatidylglycerol (1-(9Z,12Z,15Z)-octadecatrienoyl,2-(3E)-hexadecenoyl, 18:3(9Z,12Z,15Z)/16:1(3E)) | cytoplasm | - | - | -
Phosphatidylglycerol palmitate-delta3t-desaturase (18:1(11Z)/16:1(3E)) | Oxidized ferredoxin + 4 Nicotinamide adenine dinucleotide phosphate - reduced + O2 + Phosphatidylglycerol (1-(11Z)-octadecenoyl,2-hexadecanoyl, 18:1(11Z)/16:0) -> Reduced ferredoxin + 2 H2O + 4 Nicotinamide adenine dinucleotide phosphate + Phosphatidylglycerol (1-(11Z)-octadecenoyl,2-(3E)-hexadecenoyl, 18:1(11Z)/16:1(3E)) | cytoplasm | - | - | -